# Porphyrin metabolism - Leclercia sp. LSNIH1
KEGG pathway lei00860
Organism: Leclercia sp. LSNIH1 (Prokaryotes > Bacteria > Enterobacteria > Leclercia)
Projected from a reference pathway through KEGG orthologs, so not all of it need apply to this organism.
Class: Metabolism > Metabolism of cofactors and vitamins

[Heme biosynthesis, plants and bacteria, glutamate => heme (module M00121, complete in this genome)]
Step 1: L-Glutamate => L-Glutamyl-tRNA(Glu). tRNA(Glu) + L-Glutamate + ATP <=> L-Glutamyl-tRNA(Glu) + Diphosphate + AMP (R05578, EC 6.1.1.17). Catalysed by glutamyl-tRNA synthetase: C2U54_21620.
Step 2: L-Glutamyl-tRNA(Glu) => (S)-4-Amino-5-oxopentanoate. L-Glutamyl-tRNA(Glu) + NADPH + H+ <=> (S)-4-Amino-5-oxopentanoate + tRNA(Glu) + NADP+ (R04109, EC 1.2.1.70). Catalysed by glutamyl-tRNA reductase: C2U54_18335.
Step 3: (S)-4-Amino-5-oxopentanoate => 5-Aminolevulinate. 5-Aminolevulinate <=> (S)-4-Amino-5-oxopentanoate (R02272, EC 5.4.3.8). Catalysed by glutamate-1-semialdehyde 2,1-aminomutase: hemL (C2U54_09020).
Step 4: 5-Aminolevulinate => Porphobilinogen. 2 5-Aminolevulinate <=> Porphobilinogen + 2 H2O (R00036, EC 4.2.1.24). Catalysed by porphobilinogen synthase: C2U54_09645.
Step 5: Porphobilinogen => Hydroxymethylbilane. 4 Porphobilinogen + H2O <=> Hydroxymethylbilane + 4 Ammonia (R00084, EC 2.5.1.61). Catalysed by hydroxymethylbilane synthase: C2U54_03765.
Step 6: Hydroxymethylbilane => Uroporphyrinogen III. Hydroxymethylbilane <=> Uroporphyrinogen III + H2O (R03165, EC 4.2.1.75). Catalysed by uroporphyrinogen-III synthase: C2U54_03770.
Step 7: Uroporphyrinogen III => Coproporphyrinogen III. Uroporphyrinogen III <=> Coproporphyrinogen III + 4 CO2 (R03197, EC 4.1.1.37). Catalysed by uroporphyrinogen decarboxylase: C2U54_05985.
Step 8: Coproporphyrinogen III => Protoporphyrinogen IX. Coproporphyrinogen III + Oxygen <=> Protoporphyrinogen IX + 2 CO2 + 2 H2O (R03220, EC 1.3.3.3). Catalysed by coproporphyrinogen III oxidase: C2U54_21765. Alternatively: Coproporphyrinogen III + 2 S-Adenosyl-L-methionine <=> Protoporphyrinogen IX + 2 CO2 + 2 L-Methionine + 2 5'-Deoxyadenosine (R06895, EC 1.3.98.3). Catalysed by oxygen-independent coproporphyrinogen III oxidase: hemN (C2U54_04545).
Step 9: Protoporphyrinogen IX => Protoporphyrin. Protoporphyrinogen IX + 3 Quinone <=> Protoporphyrin + 3 Hydroquinone (R09489, EC 1.3.5.3). Catalysed by menaquinone-dependent protoporphyrinogen oxidase: C2U54_03545.
Step 10: Protoporphyrin => Heme. Protoporphyrin + Fe2+ <=> Heme + 2 H+ (R00310, EC 4.98.1.1). Catalysed by protoporphyrin/coproporphyrin ferrochelatase: C2U54_10200.

[Siroheme biosynthesis, glutamyl-tRNA => siroheme (module M00846, complete in this genome)]
Step 1: L-Glutamyl-tRNA(Glu) => (S)-4-Amino-5-oxopentanoate. Reaction R04109 (C2U54_18335), as in step 2 of module M00121.
Step 2: (S)-4-Amino-5-oxopentanoate => 5-Aminolevulinate. Reaction R02272 (hemL), as in step 3 of module M00121.
Step 3: 5-Aminolevulinate => Porphobilinogen. Reaction R00036 (C2U54_09645), as in step 4 of module M00121.
Step 4: Porphobilinogen => Hydroxymethylbilane. Reaction R00084 (C2U54_03765), as in step 5 of module M00121.
Step 5: Hydroxymethylbilane => Uroporphyrinogen III. Reaction R03165 (C2U54_03770), as in step 6 of module M00121.
Step 6: Uroporphyrinogen III => Precorrin 2. 2 S-Adenosyl-L-methionine + Uroporphyrinogen III <=> 2 S-Adenosyl-L-homocysteine + Precorrin 2 (R03194, EC 2.1.1.107). Catalysed by uroporphyrin-III C-methyltransferase / precorrin-2 dehydrogenase / sirohydrochlorin ferrochelatase: cobA (C2U54_02880), cobA (C2U54_23390); uroporphyrin-III C-methyltransferase: C2U54_03775.
Step 7: Precorrin 2 => Sirohydrochlorin. Precorrin 2 + NAD+ <=> Sirohydrochlorin + NADH + H+ (R03947, EC 1.3.1.76). Catalysed by uroporphyrin-III C-methyltransferase / precorrin-2 dehydrogenase / sirohydrochlorin ferrochelatase: cobA.
Step 8: Sirohydrochlorin => Siroheme. Siroheme + 2 H+ <=> Fe2+ + Sirohydrochlorin (R02864, EC 4.99.1.4). Catalysed by uroporphyrin-III C-methyltransferase / precorrin-2 dehydrogenase / sirohydrochlorin ferrochelatase: cobA.

[Further reactions]
  Hydrogenobyrinate a,c diamide => Cob(II)yrinate a,c diamide. Hydrogenobyrinate a,c diamide + Cobalt ion + ATP + H2O <=> Cob(II)yrinate a,c diamide + Orthophosphate + ADP + H+ (R05227, EC 6.6.1.2). Catalysed by cobaltochelatase CobS: C2U54_26980.
  Cob(II)yrinate a,c diamide => Adenosyl cobyrinate a,c diamide. 2 ATP + 2 Cob(II)yrinate a,c diamide + [Reduced NADPH---hemoprotein reductase] <=> 2 Triphosphate + 2 Adenosyl cobyrinate a,c diamide + [Oxidized NADPH---hemoprotein reductase] (R12184, EC 2.5.1.17). Catalysed by cob(I)alamin adenosyltransferase: cobO (C2U54_17990).
  Coproporphyrin III => Fe-coproporphyrin III. Fe-coproporphyrin III + 2 H+ <=> Coproporphyrin III + Fe2+ (R11329, EC 4.99.1.9). Catalysed by protoporphyrin/coproporphyrin ferrochelatase: C2U54_10200.
  Cob(I)yrinate a,c diamide => Adenosyl cobyrinate a,c diamide. Cob(I)yrinate a,c diamide + ATP <=> Adenosyl cobyrinate a,c diamide + Triphosphate (R05220, EC 2.5.1.17). Catalysed by cob(I)alamin adenosyltransferase: cobO.
  Uroporphyrinogen I => Coproporphyrinogen I. Uroporphyrinogen I <=> Coproporphyrinogen I + 4 CO2 (R04972, EC 4.1.1.37). Catalysed by uroporphyrinogen decarboxylase: C2U54_05985.
  Fe2+ => Fe3+. Oxygen + 4 Fe2+ + 4 H+ <=> 4 Fe3+ + 2 H2O (R00078, EC 1.16.3.1). Catalysed by bacterioferritin: C2U54_02715.
  Heme => Heme O. Heme + H2O + trans,trans-Farnesyl diphosphate <=> Heme O + Diphosphate (R07411, EC 2.5.1.141). Catalysed by heme o synthase: C2U54_09930.
  Cob(I)alamin => Cobamide coenzyme. ATP + Cob(I)alamin <=> Triphosphate + Cobamide coenzyme (R01492, EC 2.5.1.17). Catalysed by cob(I)alamin adenosyltransferase: cobO.
  Cobinamide => Adenosyl cobinamide. ATP + Cobinamide <=> Triphosphate + Adenosyl cobinamide (R07268, EC 2.5.1.17). Catalysed by cob(I)alamin adenosyltransferase: cobO.

[Modules complete in this genome]
  Heme biosynthesis, plants and bacteria, glutamate => heme (M00121)
  Siroheme biosynthesis, glutamyl-tRNA => siroheme (M00846)
